Aromatic Compounds Degradation, B Ketoadipate pathway in an organism or community that the file does not name
Subsystem of P3_G1 (Mvgnu/glyclact), a genome-scale metabolic model of an organism or community that the file does not name. It holds 9 reactions and 7 genes.
The model file names no subsystems; reactions are grouped by the subsystem or pathway that their identifiers have in BiGG, VMH, KEGG or MetaCyc, so a group may be only a fragment of its pathway.

- Catechol + O2 => Cis,cis-Muconate + 2 H+ in the cytosol. Catechol 1,2-dioxygenase; (EC 1.13.11.1), encoded by GNFGEFAM_02637.
- Cis,cis-Muconate + H+ <=> Mucolactone in the cytosol. Muconate cycloisomerase (EC 5.5.1.1), encoded by GNFGEFAM_02635.
- Mucolactone <=> 5-Oxo-4,5-dihydrofuran-2-acetate in the cytosol. Mucolactone isomerase (EC 5.3.3.4), encoded by GNFGEFAM_02636.
- 5-Oxo-4,5-dihydrofuran-2-acetate + H2O => 3-Oxoadipate + H+ in the cytosol. 3-oxoadipate enol-lactone hydrolase (EC 3.1.1.24), encoded by GNFGEFAM_02634.
- 3-Oxoadipate + Succinyl-CoA => 3-Oxoadipyl-CoA + Succinate in the cytosol. 3-oxoadipate CoA-transferase (EC 2.8.3.6), encoded by GNFGEFAM_02632 or (GNFGEFAM_02632 and GNFGEFAM_02633).
- H2O + NAD+ + Vanillin => 2 H+ + NADH + Vanillate in the cytosol. VanillinNAD oxidoreductase (EC 1.2.1.67), no gene assigned.
- H+ + NADH + O2 + Vanillate => 3,4-Dihydroxybenzoate + Formaldehyde + H2O + NAD+ in the cytosol. Vanillateoxygen oxidoreductase  demethylating (EC 1.14.13.82), encoded by GNFGEFAM_02629.
- 3,4-Dihydroxybenzoate + O2 => Cis,cis-Butadiene-1,2,4-tricarboxylate + 2 H+ in the cytosol. Protocatechuate 3 4 dioxygenase (EC 1.13.11.3), no gene assigned.
- Cis,cis-Butadiene-1,2,4-tricarboxylate + H+ => 4-Carboxymuconolactone in the cytosol. 3 carboxy cis cis muconate cycloisomerase (EC 5.5.1.2), no gene assigned.